# Cardiolipin Biosynthesis CL(10:0/i-14:0/25:0/25:0) (PW182876)

Organism: Homo sapiens
Category: Metabolic

## Summary
Cardiolipin (CL) is an important component of the inner mitochondrial membrane where it constitutes about 20% of the total lipid composition. It is essential for the optimal function of numerous enzymes that are involved in mitochondrial energy metabolism (Wikipedia). Cardiolipin biosynthesis occurs mainly in the mitochondria, but there also exists an alternative synthesis route for CDP-diacylglycerol that takes place in the endoplasmic reticulum. This second route may supplement this pathway. All membrane-localized enzymes are coloured dark green in the image. First, dihydroxyacetone phosphate (or glycerone phosphate) from glycolysis is used by the cytosolic enzyme glycerol-3-phosphate dehydrogenase [NAD(+)] to synthesize sn-glycerol 3-phosphate. Second, the mitochondrial outer membrane enzyme glycerol-3-phosphate acyltransferase esterifies an acyl-group to the sn-1 position of sn-glycerol 3-phosphate to form 1-acyl-sn-glycerol 3-phosphate (lysophosphatidic acid or LPA). Third, the enzyme 1-acyl-sn-glycerol-3-phosphate acyltransferase converts LPA into phosphatidic acid (PA or 1,2-diacyl-sn-glycerol 3-phosphate) by esterifying an acyl-group to the sn-2 position of the glycerol backbone. PA is then transferred to the inner mitochondrial membrane to continue cardiolipin synthesis. Fourth, magnesium-dependent phosphatidate cytidylyltransferase catalyzes the conversion of PA into CDP-diacylglycerol. Fifth, CDP-diacylglycerol--glycerol-3-phosphate 3-phosphatidyltransferase synthesizes phosphatidylglycerophosphate (PGP). Sixth, phosphatidylglycerophosphatase and protein-tyrosine phosphatase dephosphorylates PGP to form phosphatidylglycerol (PG). Last, cardiolipin synthase catalyzes the synthesis of cardiolipin by transferring a phosphatidyl group from a second CDP-diacylglycerol to PG. It requires a divalent metal cation cofactor.

## Proteins
Glycerol-3-phosphate dehydrogenase [NAD(+)], cytoplasmic (GPD1, P21695); 1-Acyl-sn-glycerol-3-phosphate acyltransferase epsilon (AGPAT5, Q9NUQ2); Phosphatidate cytidylyltransferase 2 (CDS2, O95674); CDP-diacylglycerol--glycerol-3-phosphate 3-phosphatidyltransferase, mitochondrial (PGS1, Q32NB8); Phosphatidylglycerophosphatase and protein-tyrosine phosphatase 1 (PTPMT1, Q8WUK0); Cardiolipin synthase (CRLS1, Q9UJA2); Glycerol-3-phosphate acyltransferase

## Genes in the diagram
GPAM

## Metabolites
CDP-DG(25:0/25:0); Coenzyme A; Cytidine monophosphate; Cytidine triphosphate; Decanoyl-CoA; Dihydroxyacetone phosphate; Glycerol 3-phosphate; Hydrogen Ion; Isotetradecanoyl-CoA; LysoPA(10:0/0:0); NAD; NADH; PA(10:0/i-14:0); PG(16:0/16:0); Phosphate; Pyrophosphate; Water

## Reactions among these elements
1. Dihydroxyacetone phosphate + NADH => Glycerol 3-phosphate + NAD; catalysed by Glycerol-3-phosphate dehydrogenase [NAD(+)], cytoplasmic (GPD1)
2. Decanoyl-CoA + Glycerol 3-phosphate => Coenzyme A + LysoPA(10:0/0:0); catalysed by Glycerol-3-phosphate acyltransferase (GPAM), glycerol-3-phosphate acyltransferase
3. LysoPA(10:0/0:0) + Isotetradecanoyl-CoA => Coenzyme A + PA(10:0/i-14:0); catalysed by 1-Acyl-sn-glycerol-3-phosphate acyltransferase epsilon

## References
PMID 16678169, PMID 21173190, PMID 22409430, PMID 18238778, PMID 16460752